KBase model GCF_000018325.1: Porphyrin and chlorophyll metabolism
Organism: Alkaliphilus oremlandii OhILAs
30 reactions and 19 genes.
The model file names no subsystems; reactions are grouped by the subsystem or pathway that their identifiers have in BiGG, VMH, KEGG or MetaCyc, so a group may be only a fragment of its pathway.

- S-Adenosyl-L-methionine + Precorrin 2 <=> S-Adenosyl-homocysteine + H+ + Precorrin 3A in the cytosol. S-Adenosyl-L-methionine:precorrin-4 C20-methyltransferase (EC 2.1.1.130), encoded by CLOS_RS05270. KEGG R03948.
- S-Adenosyl-L-methionine + Cobalt-precorrin 4 <=> S-Adenosyl-homocysteine + H+ + Cobalt-precorrin 5 in the cytosol. cobalt-precorrin-4 methyltransferase (EC 2.1.1.133), encoded by CLOS_RS05250. KEGG R05810.
- S-Adenosyl-L-methionine + Precorrin 4 <=> S-Adenosyl-homocysteine + H+ + Precorrin 5 in the cytosol. S-adenosyl-L-methionine:precorrin-4 C11 methyltransferase (EC 2.1.1.133), encoded by CLOS_RS05250. KEGG R05181.
- S-Adenosyl-L-methionine + Precorrin 3B <=> S-Adenosyl-homocysteine + 2 H+ + Precorrin 4 in the cytosol. S-Adenosyl-L-methionine:precorrin-3B C17-methyltransferase (EC 2.1.1.131), encoded by CLOS_RS05260. KEGG R05180.
- S-Adenosyl-L-methionine + Cobalt-precorrin 3 <=> S-Adenosyl-homocysteine + Cobalt-precorrin 4 in the cytosol. precorrin-3B C17-methyltransferase (EC 2.1.1.131), encoded by CLOS_RS05260. KEGG R05809.
- 2 5-Aminolevulinate => 2 H2O + H+ + Porphobilinogen in the cytosol. 5-aminolevulinate hydro-lyase (adding 5-aminolevulinate and cyclizing; porphobilinogen-forming) (EC 4.2.1.24), encoded by CLOS_RS06865. KEGG R00036.
- H2O + 4 Porphobilinogen => 4 NH3 + Hydroxymethylbilane in the cytosol. porphobilinogen:(4-[2-carboxyethyl]-3-[carboxymethyl]pyrrol-2-yl)methyltransferase (hydrolysing) (EC 2.5.1.61, 4.3.1.8), encoded by CLOS_RS06855. KEGG R00084.
- Hydroxymethylbilane <=> H2O + UroporphyrinogenIII in the cytosol. Hydroxymethylbilane hydro-lyase(cyclizing) (EC 4.2.1.75), encoded by CLOS_RS06860. KEGG R03165.
- 4 H+ + UroporphyrinogenIII => 4 CO2 + CoproporphyrinogenIII in the cytosol. Uroporphyrinogen-III carboxy-lyase (EC 4.1.1.37), no gene assigned. KEGG R03197.
- O2 + 2 H+ + CoproporphyrinogenIII <=> 2 H2O + 2 CO2 + ProtoporphyrinogenIX in the cytosol. Coproporphyrinogen:oxygen oxidoreductase(decarboxylating) (EC 1.3.3.3), encoded by CLOS_RS06355. KEGG R03220.
- H+ + L-Threonine phosphate => CO2 + (R)-1-Aminopropan-2-yl phosphate in the cytosol. L-threonine-O-3-phosphate carboxy-lyase (EC 4.1.1.81), encoded by CLOS_RS11500. KEGG R06530.
- 5-Aminolevulinate <=> L-Glutamate1-semialdehyde in the cytosol. (S)-4-Amino-5-oxopentanoate 4,5-aminomutase (EC 5.4.3.8), encoded by CLOS_RS06870. KEGG R02272.
- NADPH + H+ + L-Glutamyl-tRNA-Glu <=> NADP + L-Glutamate1-semialdehyde + tRNA-Glu in the cytosol. L-glutamate-semialdehyde: NADP+ oxidoreductase(L-glutamyl-tRNA(Glu)-forming) (EC 1.2.1.70), encoded by CLOS_RS06840. KEGG R04109.
- ATP + L-Glutamate + tRNA-Glu => PPi + AMP + H+ + L-Glutamyl-tRNA-Glu in the cytosol. L-Glutamate:tRNA(Glu) ligase (AMP-forming) (EC 6.1.1.17, 6.1.1.24), encoded by CLOS_RS02430. KEGG R05578.
- 4 H2O + 4 ATP + 4 L-Glutamine + Adenosyl cobyrinate diamide <=> 4 ADP + 4 Phosphate + 4 L-Glutamate + 4 H+ + Adenosylcobyric acid in the cytosol. adenosylcobyric acid synthase (glutamine-hydrolysing) (EC 6.3.5.10), encoded by CLOS_RS04465. KEGG R05225.
- 2 H+ + Cobalt-precorrin 8 <=> Cobyrinate in the cytosol. precorrin-8X methylmutase (EC 5.4.1.2, 5.4.99.60), encoded by CLOS_RS05230. KEGG R05814.
- NAD + H+ + 2 Cbl <=> NADH + 2 Vitamin B12r in the cytosol. cob(I)alamin:NAD+ oxidoreductase (EC 1.16.1.4), encoded by CLOS_RS12420. KEGG R00099.
- 2 H+ + Siroheme <=> Sirohydrochlorin + Fe2+ in the cytosol. S-Adenosyl-L-methionine:uroporphyrin-III C-methyltransferase (EC 4.99.1.4), encoded by CLOS_RS01695. KEGG R02864.
- Co2+ + Sirohydrochlorin <=> 2 H+ + Cobalt-precorrin 2 in the cytosol. sirohydrochlorin cobalt-lyase (EC 4.99.1.3), encoded by CLOS_RS01695. KEGG R05807.
- O2 + 4 H+ + 4 Fe2+ <=> 2 H2O + 4 fe3 in the cytosol. Fe(II):oxygen oxidoreductase (EC 1.16.3.1), encoded by CLOS_RS04310. KEGG R00078.
- Protoporphyrin + Fe2+ => Heme + 2 H+ in the cytosol. protoheme ferro-lyase (protoporphyrin-forming) (EC 4.99.1.1), no gene assigned. KEGG R00310.
- 3 H+ + Precorrin 8 <=> Hydrogenobyrinate in the cytosol. Precorrin 8X 11,12-methylmutase (EC 5.4.1.2, 5.4.99.61), encoded by CLOS_RS05230. KEGG R05177.
- Nicotinate ribonucleotide + Dimethylbenzimidazole => H+ + Niacin + alpha-Ribazole 5'-phosphate in the cytosol. Nicotinate-nucleotide:dimethylbenzimidazole phospho-D-ribosyltransferase (EC 2.4.2.21), no gene assigned. KEGG R04148.
- H2O + alpha-Ribazole 5'-phosphate => Phosphate + alpha-Ribazole in the cytosol. alpha-ribazole 5-phosphate phosphatase (EC 3.1.3.73), encoded by CLOS_RS11485. KEGG R04594.
- alpha-Ribazole + Adenosylcobinamide-GDP <=> H+ + GMP + Calomide in the cytosol. Adenosylcobalamin 5'-phosphate synthase (EC 2.7.8.26), encoded by CLOS_RS11490. KEGG R05223.
- ATP + H+ + Cobinamide => Triphosphate + Adenosyl cobinamide in the cytosol. ATP:cobinamide Cobeta-adenosyltransferase (EC 2.5.1.17), no gene assigned. KEGG R07268.
- ATP + Adenosyl cobinamide <=> ADP + H+ + Adenosyl cobinamide phosphate in the cytosol. Adenosyl cobinamide kinase (EC 2.7.1.156), encoded by CLOS_RS11495. KEGG R05221.
- GTP + Adenosyl cobinamide phosphate <=> PPi + H+ + Adenosylcobinamide-GDP in the cytosol. Adenosyl cobinamide phosphate guanyltransferase (EC 2.7.7.62), encoded by CLOS_RS11495. KEGG R05222.
- GTP + Adenosyl cobinamide <=> GDP + H+ + Adenosyl cobinamide phosphate in the cytosol. rxn04413 (EC 2.7.1.156), encoded by CLOS_RS11495. KEGG R06558.
- NAD + Precorrin 2 => NADH + 2 H+ + Sirohydrochlorin in the cytosol. S-Adenosyl-L-methionine:uroporphyrin-III C-methyltransferase (EC 1.3.1.76), no gene assigned. KEGG R03947.

Genes: CLOS_RS05250, CLOS_RS05270, CLOS_RS06855, CLOS_RS06860, CLOS_RS02430, CLOS_RS06865, CLOS_RS11500, CLOS_RS11495, CLOS_RS06870, CLOS_RS04465, CLOS_RS05230, CLOS_RS12420, CLOS_RS01695, CLOS_RS11485, CLOS_RS06355, CLOS_RS11490, CLOS_RS05260, CLOS_RS04310, CLOS_RS06840